One subsystem of KBase model GCF_000186245.1, a genome-scale metabolic model of Nitratifractor salsuginis DSM 16511: 7 reactions and 4 genes.
The model file names no subsystems; reactions are grouped by the subsystem or pathway that their identifiers have in BiGG, VMH, KEGG or MetaCyc, so a group may be only a fragment of its pathway.

reaction | equation | compartment | EC | gene rule | PMID
5-methyltetrahydrofolate:NADP+ oxidoreductase | NADP + 5-Methyltetrahydrofolate <-> NADPH + H+ + 5-10-Methylenetetrahydrofolate | cytosol | 1.5.1.20 | NITSA_RS06390 | -
5,10-methylenetetrahydrofolate:NADP+ oxidoreductase | NADP + 5-10-Methylenetetrahydrofolate <-> NADPH + 5-10-Methenyltetrahydrofolate | cytosol | 1.5.1.5 | NITSA_RS05695 | -
5,10-Methenyltetrahydrofolate 5-hydrolase(decyclizing) | H2O + 5-10-Methenyltetrahydrofolate <-> H+ + 10-Formyltetrahydrofolate | cytosol | 3.5.4.9 | NITSA_RS05695 | -
5-methyltetrahydrofolate:NAD+ oxidoreductase | NAD + 5-Methyltetrahydrofolate <-> NADH + H+ + 5-10-Methylenetetrahydrofolate | cytosol | 1.5.1.20 | NITSA_RS06390 | -
5-Formyltetrahydrofolate cyclo-ligase (ADP-forming) | ATP + 5-Formyltetrahydrofolate -> ADP + Phosphate + 5-10-Methenyltetrahydrofolate | cytosol | 6.3.3.2 | NITSA_RS01975 | -
5,6,7,8-Tetrahydrofolate:NADP+ oxidoreductase | NADP + Tetrahydrofolate <-> NADPH + H+ + Dihydrofolate | cytosol | 1.5.1.3 | NITSA_RS03260 | -
Dihydrofolate:NADP+ oxidoreductase | NADP + Dihydrofolate <-> NADPH + H+ + Folate | cytosol | 1.5.1.3 | NITSA_RS03260 | -

Subsystem: One carbon pool by folate